A KEGG organism pathway
Organism: Corynebacterium sp. ATCC 6931 (Prokaryotes > Bacteria > Actinomycetota > Corynebacterium) (part 1 of 2)
Derived from the reference map by orthology, which does not show that the pathway is active here.

Reaction sequence 1
1) Cob(II)yrinate a,c diamide => Adenosyl cobyrinate a,c diamide. 2 ATP + 2 Cob(II)yrinate a,c diamide + [Reduced NADPH---hemoprotein reductase] <=> 2 Triphosphate + 2 Adenosyl cobyrinate a,c diamide + [Oxidized NADPH---hemoprotein reductase] (R12184, EC 2.5.1.17). Catalysed by cob(I)alamin adenosyltransferase: DR71_675; cob(I)alamin adenosyltransferase: cobO (DR71_2019).
2) Adenosyl cobyrinate a,c diamide => Adenosyl cobyrinate hexaamide. Adenosyl cobyrinate a,c diamide + 4 L-Glutamine + 4 ATP + 4 H2O <=> Adenosyl cobyrinate hexaamide + 4 L-Glutamate + 4 Orthophosphate + 4 ADP (R05225, EC 6.3.5.10). Catalysed by adenosylcobyric acid synthase: cobQ (DR71_2014).
3) Adenosyl cobyrinate hexaamide => Adenosyl cobinamide. ATP + Adenosyl cobyrinate hexaamide + (R)-1-Aminopropan-2-ol <=> ADP + Orthophosphate + Adenosyl cobinamide (R07302, EC 6.3.1.10). Catalysed by adenosylcobinamide-phosphate synthase: cobD (DR71_374).
4) Adenosyl cobinamide => Adenosyl cobinamide phosphate. Adenosyl cobinamide + ATP <=> Adenosyl cobinamide phosphate + ADP (R05221, EC 2.7.1.156). Catalysed by adenosylcobinamide kinase / adenosylcobinamide-phosphate guanylyltransferase: DR71_330. Alternatively: Adenosyl cobinamide + GTP <=> Adenosyl cobinamide phosphate + GDP (R06558, EC 2.7.1.156). Catalysed by adenosylcobinamide kinase / adenosylcobinamide-phosphate guanylyltransferase: DR71_330.
* Alternative to steps 3-4: Adenosyl cobyrinate hexaamide => Adenosyl cobinamide phosphate. Adenosyl cobyrinate hexaamide + D-1-Aminopropan-2-ol O-phosphate + ATP <=> Adenosyl cobinamide phosphate + ADP + Orthophosphate (R06529, EC 6.3.1.10). Catalysed by adenosylcobinamide-phosphate synthase: cobD.
5) Adenosyl cobinamide phosphate => Adenosine-GDP-cobinamide. Adenosyl cobinamide phosphate + GTP <=> Adenosine-GDP-cobinamide + Diphosphate (R05222, EC 2.7.7.62). Catalysed by adenosylcobinamide kinase / adenosylcobinamide-phosphate guanylyltransferase: DR71_330.
6) New starting compound: Dimethylbenzimidazole => N1-(5-Phospho-alpha-D-ribosyl)-5,6-dimethylbenzimidazole. Nicotinate D-ribonucleotide + Dimethylbenzimidazole <=> Nicotinate + N1-(5-Phospho-alpha-D-ribosyl)-5,6-dimethylbenzimidazole + H+ (R04148, EC 2.4.2.21). Catalysed by nicotinate-nucleotide--dimethylbenzimidazole phosphoribosyltransferase: cobT (DR71_331).
7) N1-(5-Phospho-alpha-D-ribosyl)-5,6-dimethylbenzimidazole => alpha-Ribazole. N1-(5-Phospho-alpha-D-ribosyl)-5,6-dimethylbenzimidazole + H2O <=> alpha-Ribazole + Orthophosphate (R04594, EC 3.1.3.73). Catalysed by alpha-ribazole phosphatase: DR71_367.
8) Adenosine-GDP-cobinamide + alpha-Ribazole => Cobamide coenzyme. Cobamide coenzyme + GMP <=> Adenosine-GDP-cobinamide + alpha-Ribazole (R05223, EC 2.7.8.26). Catalysed by adenosylcobinamide-GDP ribazoletransferase: DR71_332.

Reaction sequence 2
1) L-Glutamyl-tRNA(Glu) => (S)-4-Amino-5-oxopentanoate. L-Glutamyl-tRNA(Glu) + NADPH + H+ <=> (S)-4-Amino-5-oxopentanoate + tRNA(Glu) + NADP+ (R04109, EC 1.2.1.70). Catalysed by glutamyl-tRNA reductase: hemA (DR71_1362).
2) (S)-4-Amino-5-oxopentanoate => 5-Aminolevulinate. 5-Aminolevulinate <=> (S)-4-Amino-5-oxopentanoate (R02272, EC 5.4.3.8). Catalysed by glutamate-1-semialdehyde 2,1-aminomutase: hemL (DR71_1369).
3) 5-Aminolevulinate => Porphobilinogen. 2 5-Aminolevulinate <=> Porphobilinogen + 2 H2O (R00036, EC 4.2.1.24). Catalysed by porphobilinogen synthase: DR71_1365.
4) Porphobilinogen => Hydroxymethylbilane. 4 Porphobilinogen + H2O <=> Hydroxymethylbilane + 4 Ammonia (R00084, EC 2.5.1.61). Catalysed by hydroxymethylbilane synthase: hemC (DR71_1363).
5) Hydroxymethylbilane => Uroporphyrinogen III. Hydroxymethylbilane <=> Uroporphyrinogen III + H2O (R03165, EC 4.2.1.75). Catalysed by uroporphyrinogen III methyltransferase / synthase: DR71_1364.
6) Uroporphyrinogen III => Coproporphyrinogen III. Uroporphyrinogen III <=> Coproporphyrinogen III + 4 CO2 (R03197, EC 4.1.1.37). Catalysed by uroporphyrinogen decarboxylase: hemE (DR71_2110).
7) Coproporphyrinogen III => Coproporphyrin III. Coproporphyrinogen III + 3 Oxygen <=> Coproporphyrin III + 3 Hydrogen peroxide (R04178, EC 1.3.3.15). Catalysed by protoporphyrinogen/coproporphyrinogen III oxidase: hemG (DR71_2111).
8) Coproporphyrin III => Fe-coproporphyrin III. Fe-coproporphyrin III + 2 H+ <=> Coproporphyrin III + Fe2+ (R11329, EC 4.99.1.9). Catalysed by protoporphyrin/coproporphyrin ferrochelatase: hemH (DR71_32).
9) Fe-coproporphyrin III => Heme. Fe-coproporphyrin III + 2 Hydrogen peroxide <=> Heme + 2 CO2 + 4 H2O (R11522, EC 1.3.98.5). Catalysed by hydrogen peroxide-dependent heme synthase: DR71_2112.

Reaction sequence 3
1) L-Glutamyl-tRNA(Glu) => (S)-4-Amino-5-oxopentanoate. Reaction R04109 (hemA), as in step 1 of reaction sequence 2.
2) (S)-4-Amino-5-oxopentanoate => 5-Aminolevulinate. Reaction R02272 (hemL), as in step 2 of reaction sequence 2.
3) 5-Aminolevulinate => Porphobilinogen. Reaction R00036 (DR71_1365), as in step 3 of reaction sequence 2.
4) Porphobilinogen => Hydroxymethylbilane. Reaction R00084 (hemC), as in step 4 of reaction sequence 2.
5) Hydroxymethylbilane => Uroporphyrinogen III. Reaction R03165 (DR71_1364), as in step 5 of reaction sequence 2.
6) Uroporphyrinogen III => Precorrin 2. 2 S-Adenosyl-L-methionine + Uroporphyrinogen III <=> 2 S-Adenosyl-L-homocysteine + Precorrin 2 (R03194, EC 2.1.1.107). Catalysed by uroporphyrin-III C-methyltransferase / precorrin-2 dehydrogenase / sirohydrochlorin ferrochelatase: cobA (DR71_2021); uroporphyrinogen III methyltransferase / synthase: DR71_1364.
7) Precorrin 2 => Sirohydrochlorin. Precorrin 2 + NAD+ <=> Sirohydrochlorin + NADH + H+ (R03947, EC 1.3.1.76). Catalysed by uroporphyrin-III C-methyltransferase / precorrin-2 dehydrogenase / sirohydrochlorin ferrochelatase: cobA.
8) Sirohydrochlorin => Siroheme. Siroheme + 2 H+ <=> Fe2+ + Sirohydrochlorin (R02864, EC 4.99.1.4). Catalysed by uroporphyrin-III C-methyltransferase / precorrin-2 dehydrogenase / sirohydrochlorin ferrochelatase: cobA.

Reaction sequence 4 (genes listed for only part of it)
1) GTP => Formamidopyrimidine nucleoside triphosphate. GTP + H2O <=> Formamidopyrimidine nucleoside triphosphate (R00428, EC 3.5.4.16). Catalysed by GTP cyclohydrolase IA: folE (DR71_805).
2) Formamidopyrimidine nucleoside triphosphate => 2,5-Diaminopyrimidine nucleoside triphosphate. Formamidopyrimidine nucleoside triphosphate + H2O <=> 2,5-Diaminopyrimidine nucleoside triphosphate + Formate (R05046, EC 3.5.4.16). Catalysed by GTP cyclohydrolase IA: folE.
3) 2,5-Diaminopyrimidine nucleoside triphosphate <=> 2,5-Diamino-6-(5'-triphosphoryl-3',4'-trihydroxy-2'-oxopentyl)-amino-4-oxopyrimidine (R05048, EC 3.5.4.16). Catalysed by GTP cyclohydrolase IA: folE.
4) 2,5-Diamino-6-(5'-triphosphoryl-3',4'-trihydroxy-2'-oxopentyl)-amino-4-oxopyrimidine => 7,8-Dihydroneopterin 3'-triphosphate. 7,8-Dihydroneopterin 3'-triphosphate + H2O <=> 2,5-Diamino-6-(5'-triphosphoryl-3',4'-trihydroxy-2'-oxopentyl)-amino-4-oxopyrimidine (R04639, EC 3.5.4.16). Catalysed by GTP cyclohydrolase IA: folE.
5) 7,8-Dihydroneopterin 3'-triphosphate => Dihydroneopterin phosphate. Reaction R04638. No gene is listed for this step.
6) Dihydroneopterin phosphate => 7,8-Dihydroneopterin. Reaction R04621. No gene is listed for this step.
* Alternative to steps 5-6: 7,8-Dihydroneopterin 3'-triphosphate => 7,8-Dihydroneopterin. 7,8-Dihydroneopterin 3'-triphosphate + 3 H2O <=> 7,8-Dihydroneopterin + 3 Orthophosphate (R04620, EC 3.1.3.1). Catalysed by alkaline phosphatase D: pld (DR71_1004), DR71_731.
7) 7,8-Dihydroneopterin => 6-(Hydroxymethyl)-7,8-dihydropterin. 7,8-Dihydroneopterin <=> Glycolaldehyde + 6-(Hydroxymethyl)-7,8-dihydropterin (R03504, EC 4.1.2.25). Catalysed by 7,8-dihydroneopterin aldolase/epimerase/oxygenase: folB (DR71_803).
8) 6-(Hydroxymethyl)-7,8-dihydropterin => 6-Hydroxymethyl-7,8-dihydropterin diphosphate. ATP + 6-(Hydroxymethyl)-7,8-dihydropterin <=> AMP + 6-Hydroxymethyl-7,8-dihydropterin diphosphate (R03503, EC 2.7.6.3). Catalysed by 2-amino-4-hydroxy-6-hydroxymethyldihydropteridine diphosphokinase: folK (DR71_802).
9) From the product of step 7: 6-(Hydroxymethyl)-7,8-dihydropterin => Dihydropteroate. 6-(Hydroxymethyl)-7,8-dihydropterin + 4-Aminobenzoate <=> Dihydropteroate + H2O (R03066, EC 2.5.1.15). Catalysed by dihydropteroate synthase: folP (DR71_1815), folP (DR71_804).
10) From the product of step 8: 6-Hydroxymethyl-7,8-dihydropterin diphosphate => Dihydropteroate. 6-Hydroxymethyl-7,8-dihydropterin diphosphate + 4-Aminobenzoate <=> Diphosphate + Dihydropteroate (R03067, EC 2.5.1.15). Catalysed by dihydropteroate synthase: folP.
11) Dihydropteroate => Dihydrofolate. ATP + Dihydropteroate + L-Glutamate <=> ADP + Orthophosphate + Dihydrofolate (R02237, EC 6.3.2.12, 6.3.2.17). Catalysed by dihydrofolate synthase / folylpolyglutamate synthase: folC (DR71_1714).
12) Dihydrofolate <=> Tetrahydrofolate. Tetrahydrofolate + NAD+ <=> Dihydrofolate + NADH + H+ (R00936, EC 1.5.1.3). Catalysed by dihydrofolate reductase: folA (DR71_1548). Alternatively: Tetrahydrofolate + NADP+ <=> Dihydrofolate + NADPH + H+ (R00939, EC 1.5.1.3). Catalysed by dihydrofolate reductase: folA.

Reaction sequence 5
1) UMP <=> UDP. ATP + UMP <=> ADP + UDP (R00158, EC 2.7.4.22). Catalysed by uridylate kinase: pyrH (DR71_2004).
2) UDP <=> UTP. ATP + UDP <=> ADP + UTP (R00156, EC 2.7.4.6). Catalysed by nucleoside-diphosphate kinase: ndk (DR71_1716).
3) UTP => CTP. ATP + UTP + Ammonia <=> ADP + Orthophosphate + CTP (R00571, EC 6.3.4.2). Catalysed by CTP synthase: pyrG (DR71_124). Alternatively: ATP + UTP + L-Glutamine + H2O <=> ADP + Orthophosphate + CTP + L-Glutamate (R00573, EC 6.3.4.2). Catalysed by CTP synthase: pyrG.
4) CTP <=> CDP. ATP + CDP <=> ADP + CTP (R00570, EC 2.7.4.6). Catalysed by nucleoside-diphosphate kinase: ndk.

Reaction sequence 6
1) L-Aspartate => Iminoaspartate. L-Aspartate + Oxygen <=> Iminoaspartate + Hydrogen peroxide (R00481, EC 1.4.3.16). Catalysed by L-aspartate oxidase: DR71_246.
2) Iminoaspartate => Quinolinate. Quinolinate + 2 H2O + Orthophosphate <=> Iminoaspartate + Glycerone phosphate (R04292, EC 2.5.1.72). Catalysed by quinolinate synthase: nadA (DR71_247).
3) Quinolinate => Nicotinate D-ribonucleotide. Nicotinate D-ribonucleotide + Diphosphate + CO2 <=> Quinolinate + 5-Phospho-alpha-D-ribose 1-diphosphate (R03348, EC 2.4.2.19). Catalysed by nicotinate-nucleotide pyrophosphorylase (carboxylating): nadC (DR71_245).
4) Nicotinate D-ribonucleotide => Deamino-NAD+. ATP + Nicotinate D-ribonucleotide <=> Diphosphate + Deamino-NAD+ (R03005, EC 2.7.7.18). Catalysed by nicotinate-nucleotide adenylyltransferase: nadD (DR71_1725).
5) Deamino-NAD+ => NAD+. ATP + Deamino-NAD+ + Ammonia <=> AMP + Diphosphate + NAD+ (R00189, EC 6.3.1.5). Catalysed by NAD+ synthase: nadE (DR71_1643).

Reaction sequence 7
1) L-Valine <=> 3-Methyl-2-oxobutanoic acid. L-Valine + 2-Oxoglutarate <=> 3-Methyl-2-oxobutanoic acid + L-Glutamate (R01214, EC 2.6.1.42). Catalysed by branched-chain amino acid aminotransferase: ilvE (DR71_334).
2) 3-Methyl-2-oxobutanoic acid => 2-Dehydropantoate. 5,10-Methylenetetrahydrofolate + 3-Methyl-2-oxobutanoic acid + H2O <=> Tetrahydrofolate + 2-Dehydropantoate (R01226, EC 2.1.2.11). Catalysed by 3-methyl-2-oxobutanoate hydroxymethyltransferase: panB (DR71_363).
3) 2-Dehydropantoate => (R)-Pantoate. (R)-Pantoate + NADP+ <=> 2-Dehydropantoate + NADPH + H+ (R02472, EC 1.1.1.169). Catalysed by 2-dehydropantoate 2-reductase: DR71_351.
4) New starting compound: L-Aspartate => beta-Alanine. L-Aspartate <=> beta-Alanine + CO2 (R00489, EC 4.1.1.11). Catalysed by aspartate 1-decarboxylase: panD (DR71_797).
5) (R)-Pantoate + beta-Alanine => Pantothenate. ATP + (R)-Pantoate + beta-Alanine <=> AMP + Diphosphate + Pantothenate (R02473, EC 6.3.2.1). Catalysed by pantoate--beta-alanine ligase: panC (DR71_798).

Reaction sequence 8
1) Pantothenate => D-4'-Phosphopantothenate. ATP + Pantothenate <=> ADP + D-4'-Phosphopantothenate (R03018, EC 2.7.1.33). Catalysed by type I pantothenate kinase: coaA (DR71_504).
2) D-4'-Phosphopantothenate => (R)-4'-Phosphopantothenoyl-L-cysteine. CTP + D-4'-Phosphopantothenate + L-Cysteine <=> CMP + Diphosphate + (R)-4'-Phosphopantothenoyl-L-cysteine (R04231, EC 6.3.2.5). Catalysed by phosphopantothenoylcysteine decarboxylase / phosphopantothenate---cysteine ligase: coaBC (DR71_2175).
3) (R)-4'-Phosphopantothenoyl-L-cysteine => Pantetheine 4'-phosphate. (R)-4'-Phosphopantothenoyl-L-cysteine <=> Pantetheine 4'-phosphate + CO2 (R03269, EC 4.1.1.36). Catalysed by phosphopantothenoylcysteine decarboxylase / phosphopantothenate---cysteine ligase: coaBC.
4) Pantetheine 4'-phosphate => Dephospho-CoA. ATP + Pantetheine 4'-phosphate <=> Diphosphate + Dephospho-CoA (R03035, EC 2.7.7.3). Catalysed by pantetheine-phosphate adenylyltransferase: coaD (DR71_1970).
5) Dephospho-CoA => CoA. ATP + Dephospho-CoA <=> ADP + CoA (R00130, EC 2.7.1.24). Catalysed by dephospho-CoA kinase: coaE (DR71_195).

Reaction sequence 9
1) Pimeloyl-[acyl-carrier protein] => 8-Amino-7-oxononanoate. Pimeloyl-[acyl-carrier protein] + L-Alanine <=> 8-Amino-7-oxononanoate + Acyl-carrier protein + CO2 (R10124, EC 2.3.1.47). Catalysed by 8-amino-7-oxononanoate synthase: bioF (DR71_1458).
2) New starting compound: Pimeloyl-CoA => 8-Amino-7-oxononanoate. Pimeloyl-CoA + L-Alanine <=> 8-Amino-7-oxononanoate + CoA + CO2 (R03210, EC 2.3.1.47). Catalysed by 8-amino-7-oxononanoate synthase: bioF.
3) 8-Amino-7-oxononanoate => 7,8-Diaminononanoate. S-Adenosyl-L-methionine + 8-Amino-7-oxononanoate <=> S-Adenosyl-4-methylthio-2-oxobutanoate + 7,8-Diaminononanoate (R03231, EC 2.6.1.62). Catalysed by adenosylmethionine---8-amino-7-oxononanoate aminotransferase: bioA (DR71_117).
4) 7,8-Diaminononanoate => Dethiobiotin. ATP + 7,8-Diaminononanoate + CO2 <=> ADP + Orthophosphate + Dethiobiotin (R03182, EC 6.3.3.3). Catalysed by dethiobiotin synthetase: bioD (DR71_116).
5) Dethiobiotin => Biotin. Dethiobiotin + Sulfur donor + 2 S-Adenosyl-L-methionine + 2 e- + 2 H+ <=> Biotin + 2 L-Methionine + 2 5'-Deoxyadenosine (R01078, EC 2.8.1.6). Catalysed by biotin synthase: bioB (DR71_250).

Reaction sequence 10
1) IMP => N6-(1,2-Dicarboxyethyl)-AMP. GTP + IMP + L-Aspartate <=> GDP + Orthophosphate + N6-(1,2-Dicarboxyethyl)-AMP (R01135, EC 6.3.4.4). Catalysed by adenylosuccinate synthase: purA (DR71_861).
2) N6-(1,2-Dicarboxyethyl)-AMP => AMP. N6-(1,2-Dicarboxyethyl)-AMP <=> Fumarate + AMP (R01083, EC 4.3.2.2). Catalysed by adenylosuccinate lyase: purB (DR71_723).
3) AMP => ADP. ATP + AMP <=> 2 ADP (R00127, EC 2.7.4.3). Catalysed by adenylate kinase: adk (DR71_1460).
4) ADP => ATP. ATP + NDP <=> ADP + Nucleoside triphosphate (R00331, EC 2.7.4.6). Catalysed by nucleoside-diphosphate kinase: ndk.

Reaction sequence 11
1) Octanoyl-[acp] => [Lipoyl-carrier protein E2]-N6-octanoyl-L-lysine. Octanoyl-[acp] + Lipoyl-carrier protein E2 <=> [Lipoyl-carrier protein E2]-N6-octanoyl-L-lysine + Acyl-carrier protein (R12427, EC 2.3.1.181). Catalysed by lipoyl(octanoyl) transferase: lipB (DR71_338).
2) [Lipoyl-carrier protein E2]-N6-octanoyl-L-lysine => Enzyme N6-(dihydrolipoyl)lysine. [Lipoyl-carrier protein E2]-N6-octanoyl-L-lysine + [Fe-S] cluster scaffold protein carrying a [4Fe-4S]2+ cluster + 2 S-Adenosyl-L-methionine + 2 Reduced [2Fe-2S] ferredoxin + 8 H+ <=> Enzyme N6-(dihydrolipoyl)lysine + [Fe-S] cluster scaffold protein + 2 Hydrogen sulfide + 4 Fe2+ + 2 L-Methionine + 2 5'-Deoxyadenosine + 2 Oxidized [2Fe-2S] ferredoxin (R12423, EC 2.8.1.8). Catalysed by lipoyl synthase: lipA (DR71_339).
3) From the substrate of step 1: Octanoyl-[acp] => [Glycine cleavage system H]-N6-octanoyl-L-lysine. Octanoyl-[acp] + Glycine cleavage system H <=> [Glycine cleavage system H]-N6-octanoyl-L-lysine + Acyl-carrier protein (R12428, EC 2.3.1.181). Catalysed by lipoyl(octanoyl) transferase: lipB.
4) [Glycine cleavage system H]-N6-octanoyl-L-lysine => Dihydrolipoylprotein. [Glycine cleavage system H]-N6-octanoyl-L-lysine + [Fe-S] cluster scaffold protein carrying a [4Fe-4S]2+ cluster + 2 S-Adenosyl-L-methionine + 2 Reduced [2Fe-2S] ferredoxin + 8 H+ <=> Dihydrolipoylprotein + [Fe-S] cluster scaffold protein + 2 Hydrogen sulfide + 4 Fe2+ + 2 L-Methionine + 2 5'-Deoxyadenosine + 2 Oxidized [2Fe-2S] ferredoxin (R12424, EC 2.8.1.8). Catalysed by lipoyl synthase: lipA.

Reaction sequence 12
1) Uroporphyrinogen III => Precorrin 2. Reaction R03194 (cobA, DR71_1364), as in step 6 of reaction sequence 3.
2) Precorrin 2 => Precorrin 3A. S-Adenosyl-L-methionine + Precorrin 2 <=> S-Adenosyl-L-homocysteine + Precorrin 3A + H+ (R03948, EC 2.1.1.130). Catalysed by precorrin-2 C20-methyltransferase / precorrin-3B C17-methyltransferase: cobI (DR71_78).
3) Precorrin 3A => Precorrin 3B. Precorrin 3A + Oxygen + NADH + H+ <=> Precorrin 3B + NAD+ + H2O (R05217, EC 1.14.13.83). Catalysed by precorrin-3B synthase: cobG (DR71_80).
4) Precorrin 3B => Precorrin 4. S-Adenosyl-L-methionine + Precorrin 3B <=> S-Adenosyl-L-homocysteine + Precorrin 4 (R05180, EC 2.1.1.131). Catalysed by precorrin-2 C20-methyltransferase / precorrin-3B C17-methyltransferase: cobI.
5) Precorrin 4 => Precorrin 5. S-Adenosyl-L-methionine + Precorrin 4 <=> S-Adenosyl-L-homocysteine + Precorrin 5 (R05181, EC 2.1.1.133). Catalysed by precorrin-4/cobalt-precorrin-4 C11-methyltransferase: cobM (DR71_75).
6) Precorrin 5 => Precorrin 6X. Precorrin 6X + Acetate + S-Adenosyl-L-homocysteine <=> Precorrin 5 + S-Adenosyl-L-methionine + H2O (R05219, EC 2.1.1.152). Catalysed by precorrin-6A synthase: cobF (DR71_626).
7) Precorrin 6X => Precorrin 6Y. Precorrin 6Y + NADP+ <=> Precorrin 6X + NADPH + H+ (R05150, EC 1.3.1.54). Catalysed by precorrin-6A/cobalt-precorrin-6A reductase: cobK (DR71_76).
8) Precorrin 6Y => Precorrin 8X. 2 S-Adenosyl-L-methionine + Precorrin 6Y <=> 2 S-Adenosyl-L-homocysteine + Precorrin 8X + CO2 (R05149, EC 2.1.1.132). Catalysed by precorrin-6B C5,15-methyltransferase / cobalt-precorrin-6B C5,C15-methyltransferase: DR71_74.
9) Precorrin 8X <=> Hydrogenobyrinate (R05177, EC 5.4.99.61). Catalysed by precorrin-8X/cobalt-precorrin-8 methylmutase: DR71_79.
10) Hydrogenobyrinate => Hydrogenobyrinate a,c diamide. Hydrogenobyrinate + 2 L-Glutamine + 2 ATP + 2 H2O <=> Hydrogenobyrinate a,c diamide + 2 Orthophosphate + 2 L-Glutamate + 2 ADP (R05224, EC 6.3.5.9). Catalysed by cobyrinic acid a,c-diamide synthase: cobB (DR71_2020).
11) Hydrogenobyrinate a,c diamide => Cob(II)yrinate a,c diamide. Hydrogenobyrinate a,c diamide + Cobalt ion + ATP + H2O <=> Cob(II)yrinate a,c diamide + Orthophosphate + ADP + H+ (R05227, EC 6.6.1.2). Catalysed by cobaltochelatase CobN: cobN (DR71_83).

Reaction sequence 13 (genes listed for only part of it)
1) L-Glutamate => L-Glutamyl-tRNA(Glu). tRNA(Glu) + L-Glutamate + ATP <=> L-Glutamyl-tRNA(Glu) + Diphosphate + AMP (R05578, EC 6.1.1.17). Catalysed by glutamyl-tRNA synthetase: gluQ (DR71_1211), gltX (DR71_1936).
2) L-Glutamyl-tRNA(Glu) => (S)-4-Amino-5-oxopentanoate. Reaction R04109 (hemA), as in step 1 of reaction sequence 2.
3) (S)-4-Amino-5-oxopentanoate => 5-Aminolevulinate. Reaction R02272 (hemL), as in step 2 of reaction sequence 2.
4) 5-Aminolevulinate => Porphobilinogen. Reaction R00036 (DR71_1365), as in step 3 of reaction sequence 2.
5) Porphobilinogen => Hydroxymethylbilane. Reaction R00084 (hemC), as in step 4 of reaction sequence 2.
6) Hydroxymethylbilane => Uroporphyrinogen III. Reaction R03165 (DR71_1364), as in step 5 of reaction sequence 2.
7) Uroporphyrinogen III => Coproporphyrinogen III. Reaction R03197 (hemE), as in step 6 of reaction sequence 2.
8) Coproporphyrinogen III => Protoporphyrinogen IX. Reaction R03220 or R06895. No gene is listed for this step.

This pathway is Biosynthesis of cofactors - Corynebacterium sp. ATCC 6931.
KEGG pathway coa01240
Class: Pathway map
